A KEGG organism pathway
Organism: Corynebacterium jeikeium (Prokaryotes > Bacteria > Actinomycetota > Corynebacterium)
Derived from the reference map by orthology, which does not show that the pathway is active here.

Reaction sequence 1:
1. D-Fructose 6-phosphate => D-Glucosamine 6-phosphate. L-Glutamine + D-Fructose 6-phosphate <=> L-Glutamate + D-Glucosamine 6-phosphate (R00768, EC 2.6.1.16). Catalysed by glutamine---fructose-6-phosphate transaminase (isomerizing): glmS (jk1735).
2. D-Glucosamine 6-phosphate => alpha-D-Glucosamine 1-phosphate. alpha-D-Glucosamine 1-phosphate <=> D-Glucosamine 6-phosphate (R02060, EC 5.4.2.10). Catalysed by phosphoglucosamine mutase: pmmC (jk1743).
3. alpha-D-Glucosamine 1-phosphate => N-Acetyl-alpha-D-glucosamine 1-phosphate. Acetyl-CoA + alpha-D-Glucosamine 1-phosphate <=> CoA + N-Acetyl-alpha-D-glucosamine 1-phosphate (R05332, EC 2.3.1.157). Catalysed by bifunctional UDP-N-acetylglucosamine pyrophosphorylase / glucosamine-1-phosphate N-acetyltransferase: glmU (jk1492).
4. N-Acetyl-alpha-D-glucosamine 1-phosphate => UDP-N-acetyl-alpha-D-glucosamine. UTP + N-Acetyl-alpha-D-glucosamine 1-phosphate <=> Diphosphate + UDP-N-acetyl-alpha-D-glucosamine (R00416, EC 2.7.7.23). Catalysed by bifunctional UDP-N-acetylglucosamine pyrophosphorylase / glucosamine-1-phosphate N-acetyltransferase: glmU.
5. UDP-N-acetyl-alpha-D-glucosamine => UDP-N-acetyl-3-(1-carboxyvinyl)-D-glucosamine. Phosphoenolpyruvate + UDP-N-acetyl-alpha-D-glucosamine <=> UDP-N-acetyl-3-(1-carboxyvinyl)-D-glucosamine + Orthophosphate (R00660, EC 2.5.1.7). Catalysed by UDP-N-acetylglucosamine 1-carboxyvinyltransferase: murA (jk0398).
6. UDP-N-acetyl-3-(1-carboxyvinyl)-D-glucosamine => UDP-N-acetylmuramate. UDP-N-acetylmuramate + NAD+ <=> UDP-N-acetyl-3-(1-carboxyvinyl)-D-glucosamine + NADH + H+ (R03191, EC 1.3.1.98). Catalysed by UDP-N-acetylmuramate dehydrogenase: murB (jk1919). Alternatively: UDP-N-acetylmuramate + NADP+ <=> UDP-N-acetyl-3-(1-carboxyvinyl)-D-glucosamine + NADPH + H+ (R03192, EC 1.3.1.98). Catalysed by UDP-N-acetylmuramate dehydrogenase: murB.

Reaction sequence 2:
1. alpha-D-Glucose => alpha-D-Glucose 6-phosphate. ATP + alpha-D-Glucose <=> ADP + alpha-D-Glucose 6-phosphate (R01786, EC 2.7.1.2). Catalysed by glucokinase: glk (jk0728). Alternatively: Polyphosphate + alpha-D-Glucose <=> Polyphosphate + alpha-D-Glucose 6-phosphate (R02189, EC 2.7.1.63). Catalysed by polyphosphate glucokinase: ppgK (jk1086).
2. alpha-D-Glucose 6-phosphate => D-Glucose 1-phosphate. D-Glucose 1-phosphate <=> alpha-D-Glucose 6-phosphate (R00959, EC 5.4.2.2). Catalysed by phosphoglucomutase: pgm (jk0468).
3. D-Glucose 1-phosphate => UDP-glucose. UTP + D-Glucose 1-phosphate <=> Diphosphate + UDP-glucose (R00289, EC 2.7.7.9). Catalysed by UTP--glucose-1-phosphate uridylyltransferase: galU (jk1525).

Reaction sequence 3:
1. D-Glucose 1-phosphate => dTDP-glucose. dTTP + D-Glucose 1-phosphate <=> Diphosphate + dTDP-glucose (R02328, EC 2.7.7.24). Catalysed by glucose-1-phosphate thymidylyltransferase: rmlA (jk1882).
2. dTDP-glucose => dTDP-4-oxo-6-deoxy-D-glucose. dTDP-glucose <=> dTDP-4-oxo-6-deoxy-D-glucose + H2O (R06513, EC 4.2.1.46). Catalysed by dTDP-glucose 4,6-dehydratase: rmlB (jk1888).
3. dTDP-4-oxo-6-deoxy-D-glucose <=> dTDP-4-dehydro-beta-L-rhamnose (R06514, EC 5.1.3.13). Catalysed by dTDP-4-dehydrorhamnose 3,5-epimerase: rmlC (jk1883).
4. dTDP-4-dehydro-beta-L-rhamnose => dTDP-L-rhamnose. dTDP-L-rhamnose + NADP+ <=> dTDP-4-dehydro-beta-L-rhamnose + NADPH + H+ (R02777, EC 1.1.1.133). Catalysed by dTDP-4-dehydrorhamnose reductase: rmlD (jk1647).

Reaction sequence 4:
1. D-Fructose 6-phosphate <=> D-Mannose 6-phosphate. D-Mannose 6-phosphate <=> D-Fructose 6-phosphate (R00772, EC 5.3.1.8). Catalysed by mannose-6-phosphate isomerase: manA (jk1640).
2. D-Mannose 6-phosphate <=> D-Mannose 1-phosphate (R01818, EC 5.4.2.8). Catalysed by phosphomannomutase: pmmA (jk1641), pmmB (jk1675).
3. D-Mannose 1-phosphate => GDP-mannose. GTP + D-Mannose 1-phosphate <=> Diphosphate + GDP-mannose (R00885, EC 2.7.7.13). Catalysed by mannose-1-phosphate guanylyltransferase: jk1645.

Reaction sequence 5:
1. alpha-D-Galactose => alpha-D-Galactose 1-phosphate. ATP + alpha-D-Galactose <=> ADP + alpha-D-Galactose 1-phosphate (R01092, EC 2.7.1.6). Catalysed by galactokinase: galK (jk0291).
2. alpha-D-Galactose 1-phosphate => UDP-alpha-D-galactose. UDP-glucose + alpha-D-Galactose 1-phosphate <=> D-Glucose 1-phosphate + UDP-alpha-D-galactose (R00955, EC 2.7.7.12). Catalysed by UDPglucose--hexose-1-phosphate uridylyltransferase: galT (jk0290).

Reaction sequence 6:
1. UDP-glucose <=> UDP-alpha-D-galactose (R00291, EC 5.1.3.2). Catalysed by UDP-glucose 4-epimerase: galE (jk1098).
2. UDP-alpha-D-galactose <=> UDP-alpha-D-galactofuranose (R00505, EC 5.4.99.9). Catalysed by UDP-galactopyranose mutase: glf (jk0127).

Further reactions:
  UDP-glucose => UDP-glucuronate. UDP-glucose + H2O + 2 NAD+ <=> UDP-glucuronate + 2 NADH + 2 H+ (R00286, EC 1.1.1.22). Catalysed by UDPglucose 6-dehydrogenase: udgA (jk0173).
  D-Glucose 1-phosphate => ADP-glucose. ATP + D-Glucose 1-phosphate <=> Diphosphate + ADP-glucose (R00948, EC 2.7.7.27). Catalysed by glucose-1-phosphate adenylyltransferase: glgC (jk1383).
  alpha-D-Glucose 6-phosphate <=> D-Fructose 6-phosphate (R13199, EC 5.3.1.9). Catalysed by glucose-6-phosphate isomerase: pgi (jk0449).
  UDP-L-arabinose <=> UDP-L-arabinofuranose (R09009, EC 5.4.99.9). Catalysed by UDP-galactopyranose mutase: glf.

This pathway is Biosynthesis of nucleotide sugars - Corynebacterium jeikeium.
KEGG pathway cjk01250
Class: Pathway map

Modules complete in this genome:
  UDP-Glc biosynthesis, Glc => UDP-Glc (M00549)
  UDP-Gal biosynthesis, Gal => UDP-Gal (M00554)
  dTDP-L-Rha biosynthesis, Glc-1P => dTDP-L-Rha (M00793)
  UDP-GlcNAc biosynthesis, prokaryotes, Fru-6P => UDP-GlcNAc (M00909)
  UDP-MurNAc biosynthesis, Fru-6P => UDP-MurNAc (M00995)
  UDP-Galf biosynthesis, UDP-Glc => UDP-Galf (M01004)
  GDP-Man biosynthesis, Fru-6P => GDP-Man (M01000)
